Cardiolipin Biosynthesis CL(16:1(9Z)/18:1(11Z)/22:5(7Z,10Z,13Z,16Z,19Z)/18:1(9Z)) (SMP0093149, PW094170)

Organism: Rattus norvegicus
Category: Metabolic

Description:
Cardiolipin (CL) is an important component of the inner mitochondrial membrane where it constitutes about 20% of the total lipid composition. It is essential for the optimal function of numerous enzymes that are involved in mitochondrial energy metabolism (Wikipedia). Cardiolipin biosynthesis occurs mainly in the mitochondria, but there also exists an alternative synthesis route for CDP-diacylglycerol that takes place in the endoplasmic reticulum. This second route may supplement this pathway. All membrane-localized enzymes are coloured dark green in the image. First, dihydroxyacetone phosphate (or glycerone phosphate) from glycolysis is used by the cytosolic enzyme glycerol-3-phosphate dehydrogenase [NAD(+)] to synthesize sn-glycerol 3-phosphate. Second, the mitochondrial outer membrane enzyme glycerol-3-phosphate acyltransferase esterifies an acyl-group to the sn-1 position of sn-glycerol 3-phosphate to form 1-acyl-sn-glycerol 3-phosphate (lysophosphatidic acid or LPA). Third, the enzyme 1-acyl-sn-glycerol-3-phosphate acyltransferase converts LPA into phosphatidic acid (PA or 1,2-diacyl-sn-glycerol 3-phosphate) by esterifying an acyl-group to the sn-2 position of the glycerol backbone. PA is then transferred to the inner mitochondrial membrane to continue cardiolipin synthesis. Fourth, magnesium-dependent phosphatidate cytidylyltransferase catalyzes the conversion of PA into CDP-diacylglycerol. Fifth, CDP-diacylglycerol--glycerol-3-phosphate 3-phosphatidyltransferase synthesizes phosphatidylglycerophosphate (PGP). Sixth, phosphatidylglycerophosphatase and protein-tyrosine phosphatase dephosphorylates PGP to form phosphatidylglycerol (PG). Last, cardiolipin synthase catalyzes the synthesis of cardiolipin by transferring a phosphatidyl group from a second CDP-diacylglycerol to PG. It requires a divalent metal cation cofactor.

Reactions and transport:
1. NADH + Dihydroxyacetone phosphate + Hydrogen Ion => NAD + Glycerol 3-phosphate; catalyst: Glycerol-3-phosphate dehydrogenase [NAD(+)], cytoplasmic (Gpd1l)
2. Palmitoleyl-CoA + Glycerol 3-phosphate => Coenzyme A + LPA(16:1(9Z)/0:0); catalyst: Glycerol-3-phosphate acyltransferase 2, mitochondrial (Gpat2)
3. LPA(16:1(9Z)/0:0) + cis-Vaccenoyl-CoA => Coenzyme A + PA(16:1(9Z)/18:1(11Z)); catalyst: 1-acylglycerol-3-phosphate O-acyltransferase 1
4. Transport: PA(16:1(9Z)/18:1(11Z)) [Mitochondrial Outer Membrane] => PA(16:1(9Z)/18:1(11Z)) [Mitochondrial Inner Membrane]
5. PA(16:1(9Z)/18:1(11Z)) + Cytidine triphosphate => CDP-DG(16:1(9Z)/18:1(11Z)) + Pyrophosphate; catalyst: Phosphatidate cytidylyltransferase (Cds2); EC 2.7.7.41
6. CDP-DG(16:1(9Z)/18:1(11Z)) + Glycerol 3-phosphate => Cytidine monophosphate + PGP(16:1(9Z)/18:1(11Z)); catalyst: CDP-diacylglycerol--glycerol-3-phosphate 3-phosphatidyltransferase (Pgs1); EC 2.7.8.5
7. Water + PGP(16:1(9Z)/18:1(11Z)) => PG(16:1(9Z)/18:1(11Z)) + Phosphate; catalyst: Phosphatidylglycerophosphatase and protein-tyrosine phosphatase 1 (Ptpmt1)
8. CDP-DG(22:5(7Z,10Z,13Z,16Z,19Z)/18:1(9Z)) + PG(16:1(9Z)/18:1(11Z)) => Cytidine monophosphate + CL(16:1(9Z)/18:1(11Z)/22:5(7Z,10Z,13Z,16Z,19Z)/18:1(9Z)); catalyst: Cardiolipin synthase (CMP-forming) (Crls1)

Linked pathways:
Glycolysis via Dihydroxyacetone phosphate

Proteins:
Phosphatidate cytidylyltransferase (Cds2, G3V8W2); Phosphatidylglycerophosphatase and protein-tyrosine phosphatase 1 (Ptpmt1, G3V7B6); CDP-diacylglycerol--glycerol-3-phosphate 3-phosphatidyltransferase (Pgs1, D4A5W8); Cardiolipin synthase (CMP-forming) (Crls1, Q5U2V5); Glycerol-3-phosphate dehydrogenase [NAD(+)] (Gpd1l, D3ZAP9); Glycerol-3-phosphate acyltransferase 2, mitochondrial (Gpat2, D3ZI76); 1-acylglycerol-3-phosphate O-acyltransferase 1

Metabolites:
CDP-DG(16:1(9Z)/18:1(11Z)); CDP-DG(22:5(7Z,10Z,13Z,16Z,19Z)/18:1(9Z)); CL(16:1(9Z)/18:1(11Z)/22:5(7Z,10Z,13Z,16Z,19Z)/18:1(9Z)); Coenzyme A; Cytidine monophosphate; Cytidine triphosphate; Dihydroxyacetone phosphate; Glycerol 3-phosphate; Hydrogen Ion; LPA(16:1(9Z)/0:0); NAD; NADH; PA(16:1(9Z)/18:1(11Z)); PG(16:1(9Z)/18:1(11Z)); PGP(16:1(9Z)/18:1(11Z)); Palmitoleyl-CoA; Phosphate; Pyrophosphate; Water; cis-Vaccenoyl-CoA